One subsystem of Path2Models BMID000000142595, a genome-scale metabolic model of Streptococcus dysgalactiae subsp. equisimilis (strain ATCC 12394 / D166B): 12 reactions and 9 genes.
The model assigns no subsystems; reactions are grouped by the KEGG pathway of their KEGG reaction, so a group may be only a fragment of its pathway. Arrows are two-way because the pipeline did not curate directions.

- H2O + D-erythrose 4-phosphate(2-) + phosphoenolpyruvate ⇌ 7-phospho-2-dehydro-3-deoxy-D-arabino-heptonate + phosphate in the intracellular. Phosphoenolpyruvate:D-erythrose-4-phosphate C-(1-carboxyvinyl)transferase (phosphate hydrolysing, 2-carboxy-2-oxoethyl-forming) (EC 2.5.1.54, 4.1.2.15), encoded by SDE12394_08190.
- (-)-3-dehydroquinate + phosphate ⇌ 7-phospho-2-dehydro-3-deoxy-D-arabino-heptonate in the intracellular. 2-Dehydro-3-deoxy-D-arabino-heptonate 7-phosphate phosphate-lyase (cyclyzing) (EC 4.2.3.4, 4.6.1.3), encoded by SDE12394_08195.
- H(+) + anthranilate + H2O + pyruvate ⇌ NH4(+) + chorismate(2-) in the intracellular. chorismate pyruvate-lyase (amino-accepting; anthranilate-forming) (EC 4.1.3.27), encoded by SDE12394_00920.
- chorismate(2-) + phosphate ⇌ 5-O-(1-carboxylatovinyl)-3-phosphonatoshikimate in the intracellular. 5-O-(1-Carboxyvinyl)-3-phosphoshikimate phosphate-lyase (chorismate-forming) (EC 4.2.3.5), encoded by SDE12394_04185.
- 3-phosphoshikimate + phosphoenolpyruvate ⇌ 5-O-(1-carboxylatovinyl)-3-phosphonatoshikimate + phosphate in the intracellular. Phosphoenolpyruvate:3-phosphoshikimate 5-O-(1-carboxyvinyl)-transferase (EC 2.5.1.19), encoded by SDE12394_07260.
- H(+) + anthranilate + pyruvate + L-glutamate ⇌ chorismate(2-) + L-glutamine zwitterion in the intracellular. Chorismate pyruvate-lyase (amino-accepting) (EC 4.1.3.27), encoded by SDE12394_00920.
- chorismate(2-) ⇌ prephenate in the intracellular. Chorismate pyruvatemutase (EC 5.4.99.5), encoded by SDE12394_03740.
- H(+) + 3-phosphoshikimate + ADP ⇌ ATP + shikimate in the intracellular. ATP:shikimate 3-phosphotransferase (EC 2.7.1.71), encoded by SDE12394_07255.
- H(+) + NADPH + 3-Dehydroshikimate ⇌ NADP(+) + shikimate in the intracellular. Shikimate:NADP+ 3-oxidoreductase (EC 1.1.1.25, 1.1.1.282), encoded by SDE12394_08225.
- 3-Dehydroshikimate + pyrroloquinoline quinol(3-) ⇌ pyrroloquinoline quinone + shikimate in the intracellular. Shikimate:pyrroloquinoline-quinone 3-oxidoreductase (EC 1.1.5.8, 1.1.99.25), encoded by SDE12394_08225.
- H(+) + NADH(2-) + 3-Dehydroshikimate ⇌ shikimate + NAD(+) in the intracellular. shikimate:NAD+ 3-oxidoreductase (EC 1.1.1.-, 1.1.1.25, 1.1.1.282), encoded by SDE12394_08225.
- H2O + 3-Dehydroshikimate ⇌ (-)-3-dehydroquinate in the intracellular. 3-Dehydroquinate hydro-lyase (EC 4.2.1.10), encoded by SDE12394_04180.

Subsystem: Phenylalanine, tyrosine and tryptophan biosynthesis